# De Novo Triacylglycerol Biosynthesis TG(18:3(6Z,9Z,12Z)/15:0/22:5(7Z,10Z,13Z,16Z,19Z)) (SMP0024444, PW025319)

Organism: Homo sapiens
Category: Metabolite Pathway / Metabolic

## Summary
A triglyceride (TG, triacylglycerol, TAG, or triacylglyceride) is an ester derived from glycerol and three fatty acids. Triglycerides are the main constituents of body fat in humans and other animals, as well as vegetable fat. They are also present in the blood to enable the bidirectional transference of adipose fat and blood glucose from the liver, and are a major component of human skin oils. (Wikipedia) De novo biosynthesis of triglycerides is also known as the phosphatidic acid pathway, and it is mainly associated with the liver and adipose tissue. All membrane-localized enzymes are coloured dark green in the image. First, dihydroxyacetone phosphate (or glycerone phosphate) from glycolysis is used by the cytosolic enzyme glycerol-3-phosphate dehydrogenase [NAD(+)] to synthesize sn-glycerol 3-phosphate. Second, the mitochondrial outer membrane enzyme glycerol-3-phosphate acyltransferase esterifies an acyl-group to the sn-1 position of sn-glycerol 3-phosphate to form 1-acyl-sn-glycerol 3-phosphate (lysophosphatidic acid or LPA). The next three steps are localized to the endoplasmic reticulum membrane. The enzyme 1-acyl-sn-glycerol-3-phosphate acyltransferase converts LPA into phosphatidic acid (1,2-diacyl-sn-glycerol 3-phosphate) by esterifying an acyl-group to the sn-2 position of the glycerol backbone. Next, magnesium-dependent phosphatidate phosphatase catalyzes the conversion of phosphatidic acid into diacylglycerol. Last, the enzyme diacylglycerol O-acyltransferase synthesizes triacylglycerol from diacylglycerol and a fatty acyl-CoA.

## Reactions
1. NADH + Dihydroxyacetone phosphate + Hydrogen Ion => NAD + Glycerol 3-phosphate; catalysed by Glycerol-3-phosphate dehydrogenase [NAD(+)], cytoplasmic (GPD1)
2. gamma-Linolenoyl-CoA + Glycerol 3-phosphate => Coenzyme A + LPA(18:3(6Z,9Z,12Z)/0:0); catalysed by Glycerol-3-phosphate acyltransferase 1, mitochondrial (GPAM)
3. LPA(18:3(6Z,9Z,12Z)/0:0) + Pentadecanoyl-CoA => Coenzyme A + PA(18:3(6Z,9Z,12Z)/15:0); catalysed by 1-acyl-sn-glycerol-3-phosphate acyltransferase alpha (AGPAT1)
4. Water + PA(18:3(6Z,9Z,12Z)/15:0) => DG(18:3(6Z,9Z,12Z)/15:0/0:0) + Phosphate; catalysed by Phosphatidate phosphatase LPIN1 (LPIN1)
5. DG(18:3(6Z,9Z,12Z)/15:0/0:0) + Clupanodonoyl-CoA => Coenzyme A + TG(18:3(6Z,9Z,12Z)/15:0/22:5(7Z,10Z,13Z,16Z,19Z)); catalysed by Diacylglycerol O-acyltransferase 1 (DGAT1)

## Linked pathways
Glycolysis via Dihydroxyacetone phosphate

## Proteins
Glycerol-3-phosphate acyltransferase 1, mitochondrial (GPAM, Q9HCL2); Glycerol-3-phosphate dehydrogenase [NAD(+)], cytoplasmic (GPD1, P21695); 1-acyl-sn-glycerol-3-phosphate acyltransferase alpha (AGPAT1, Q99943); Diacylglycerol O-acyltransferase 1 (DGAT1, O75907); Phosphatidate phosphatase LPIN1 (LPIN1, Q14693)

## Metabolites
Clupanodonoyl-CoA; Coenzyme A; DG(18:3(6Z,9Z,12Z)/15:0/0:0); Dihydroxyacetone phosphate; Glycerol 3-phosphate; Hydrogen Ion; LPA(18:3(6Z,9Z,12Z)/0:0); NAD; NADH; PA(18:3(6Z,9Z,12Z)/15:0); Pentadecanoyl-CoA; Phosphate; TG(18:3(6Z,9Z,12Z)/15:0/22:5(7Z,10Z,13Z,16Z,19Z)); Water; gamma-Linolenoyl-CoA

## References
PMID 18238778, PMID 21873652, PMID 16214399, PMID 8944226, PMID 24549054, PMID 7772607, PMID 14702039, PMID 17974005